A KEGG organism pathway
Organism: Listeria monocytogenes ATCC 19117 (serotype 4d) (Prokaryotes > Bacteria > Bacilli > Listeria)
The steps and any description are KEGG's general ones. This genome's genes are matched to them by orthology.

[Reactions]
- L-Tyrosine => L-Tyrosyl-tRNA(Tyr). ATP + L-Tyrosine + tRNA(Tyr) <=> AMP + Diphosphate + L-Tyrosyl-tRNA(Tyr) (R02918, EC 6.1.1.1). Catalysed by tyrosyl-tRNA synthetase: tyrS (LMOATCC19117_1608).
- L-Alanine => L-Alanyl-tRNA. ATP + L-Alanine + tRNA(Ala) <=> AMP + Diphosphate + L-Alanyl-tRNA (R03038, EC 6.1.1.7). Catalysed by alanyl-tRNA synthetase: alaS (LMOATCC19117_1513).
- L-Arginine => L-Arginyl-tRNA(Arg). ATP + L-Arginine + tRNA(Arg) <=> AMP + Diphosphate + L-Arginyl-tRNA(Arg) (R03646, EC 6.1.1.19). Catalysed by arginyl-tRNA synthetase: argS (LMOATCC19117_2570).
- L-Asparagine => L-Asparaginyl-tRNA(Asn). ATP + L-Asparagine + tRNA(Asn) <=> AMP + Diphosphate + L-Asparaginyl-tRNA(Asn) (R03648, EC 6.1.1.22). Catalysed by asparaginyl-tRNA synthetase: asnS (LMOATCC19117_1914).
- L-Asparaginyl-tRNA(Asn) => L-Aspartyl-tRNA(Asn). L-Asparaginyl-tRNA(Asn) + L-Glutamate + Orthophosphate + ADP <=> L-Aspartyl-tRNA(Asn) + L-Glutamine + ATP + H2O (R04212, EC 6.3.5.6). Catalysed by aspartyl-tRNA(Asn)/glutamyl-tRNA(Gln) amidotransferase subunit A: gatA (LMOATCC19117_1770); aspartyl-tRNA(Asn)/glutamyl-tRNA(Gln) amidotransferase subunit B: gatB (LMOATCC19117_1769); aspartyl-tRNA(Asn)/glutamyl-tRNA(Gln) amidotransferase subunit C: gatC (LMOATCC19117_1771).
- L-Cysteine => L-Cysteinyl-tRNA(Cys). ATP + L-Cysteine + tRNA(Cys) <=> AMP + Diphosphate + L-Cysteinyl-tRNA(Cys) (R03650, EC 6.1.1.16). Catalysed by cysteinyl-tRNA synthetase: cysS (LMOATCC19117_0247).
- L-Glutamate => L-Glutamyl-tRNA(Gln). ATP + L-Glutamate + tRNA(Gln) <=> AMP + Diphosphate + L-Glutamyl-tRNA(Gln) (R03651, EC 6.1.1.24). Catalysed by nondiscriminating glutamyl-tRNA synthetase: gltX (LMOATCC19117_0245).
- Glutaminyl-tRNA => L-Glutamyl-tRNA(Gln). Glutaminyl-tRNA + L-Glutamate + Orthophosphate + ADP <=> L-Glutamyl-tRNA(Gln) + L-Glutamine + ATP + H2O (R03905, EC 6.3.5.7). Catalysed by aspartyl-tRNA(Asn)/glutamyl-tRNA(Gln) amidotransferase subunit A: gatA; aspartyl-tRNA(Asn)/glutamyl-tRNA(Gln) amidotransferase subunit B: gatB; aspartyl-tRNA(Asn)/glutamyl-tRNA(Gln) amidotransferase subunit C: gatC.
- Glycine => Glycyl-tRNA(Gly). ATP + Glycine + tRNA(Gly) <=> AMP + Diphosphate + Glycyl-tRNA(Gly) (R03654, EC 6.1.1.14). Catalysed by glycyl-tRNA synthetase alpha chain: glyQ (LMOATCC19117_1468); glycyl-tRNA synthetase beta chain: glyS (LMOATCC19117_1467).
- L-Histidine => L-Histidyl-tRNA(His). ATP + L-Histidine + tRNA(His) <=> AMP + Diphosphate + L-Histidyl-tRNA(His) (R03655, EC 6.1.1.21). Catalysed by histidyl-tRNA synthetase: hisS (LMOATCC19117_1529).
- L-Isoleucine => L-Isoleucyl-tRNA(Ile). ATP + L-Isoleucine + tRNA(Ile) <=> AMP + Diphosphate + L-Isoleucyl-tRNA(Ile) (R03656, EC 6.1.1.5). Catalysed by isoleucyl-tRNA synthetase: ileS (LMOATCC19117_2031).
- L-Leucine => L-Leucyl-tRNA. ATP + L-Leucine + tRNA(Leu) <=> AMP + Diphosphate + L-Leucyl-tRNA (R03657, EC 6.1.1.4). Catalysed by leucyl-tRNA synthetase: leuS (LMOATCC19117_1675).
- L-Lysine => L-Lysyl-tRNA. ATP + L-Lysine + tRNA(Lys) <=> AMP + Diphosphate + L-Lysyl-tRNA (R03658, EC 6.1.1.6). Catalysed by lysyl-tRNA synthetase, class II: lysS (LMOATCC19117_0236).
- L-Methionine => L-Methionyl-tRNA. ATP + L-Methionine + tRNA(Met) <=> AMP + Diphosphate + L-Methionyl-tRNA (R03659, EC 6.1.1.10). Catalysed by methionyl-tRNA synthetase: metS (LMOATCC19117_0186).
- L-Methionyl-tRNA + 10-Formyltetrahydrofolate <=> Tetrahydrofolate + N-Formylmethionyl-tRNA (R03940, EC 2.1.2.9). Catalysed by methionyl-tRNA formyltransferase: fmt (LMOATCC19117_1840).
- L-Phenylalanine => L-Phenylalanyl-tRNA(Phe). ATP + L-Phenylalanine + tRNA(Phe) <=> AMP + Diphosphate + L-Phenylalanyl-tRNA(Phe) (R03660, EC 6.1.1.20). Catalysed by phenylalanyl-tRNA synthetase alpha chain: pheS (LMOATCC19117_1220); phenylalanyl-tRNA synthetase beta chain: pheT (LMOATCC19117_1221).
- L-Proline => L-Prolyl-tRNA(Pro). ATP + L-Proline + tRNA(Pro) <=> AMP + Diphosphate + L-Prolyl-tRNA(Pro) (R03661, EC 6.1.1.15). Catalysed by prolyl-tRNA synthetase: proS (LMOATCC19117_1326).
- L-Serine => L-Seryl-tRNA(Ser). ATP + L-Serine + tRNA(Ser) <=> AMP + Diphosphate + L-Seryl-tRNA(Ser) (R03662, EC 6.1.1.11). Catalysed by seryl-tRNA synthetase: serS (LMOATCC19117_2758).
- L-Threonine => L-Threonyl-tRNA(Thr). ATP + L-Threonine + tRNA(Thr) <=> AMP + Diphosphate + L-Threonyl-tRNA(Thr) (R03663, EC 6.1.1.3). Catalysed by threonyl-tRNA synthetase: thrS (LMOATCC19117_1570).
- L-Tryptophan => L-Tryptophanyl-tRNA(Trp). ATP + L-Tryptophan + tRNA(Trp) <=> AMP + Diphosphate + L-Tryptophanyl-tRNA(Trp) (R03664, EC 6.1.1.2). Catalysed by tryptophanyl-tRNA synthetase: trpS (LMOATCC19117_2223).
- L-Valine => L-Valyl-tRNA(Val). ATP + L-Valine + tRNA(Val) <=> AMP + Diphosphate + L-Valyl-tRNA(Val) (R03665, EC 6.1.1.9). Catalysed by valyl-tRNA synthetase: valS (LMOATCC19117_1563).
- L-Aspartate => L-Aspartyl-tRNA(Asp). tRNA(Asp) + L-Aspartate + ATP <=> L-Aspartyl-tRNA(Asp) + Diphosphate + AMP (R05577, EC 6.1.1.12). Catalysed by aspartyl-tRNA synthetase: aspS (LMOATCC19117_1528).
- L-Glutamate => L-Glutamyl-tRNA(Glu). tRNA(Glu) + L-Glutamate + ATP <=> L-Glutamyl-tRNA(Glu) + Diphosphate + AMP (R05578, EC 6.1.1.24). Catalysed by nondiscriminating glutamyl-tRNA synthetase: gltX.
- L-Serine => L-Seryl-tRNA(Sec). ATP + L-Serine + tRNA(Sec) <=> AMP + Diphosphate + L-Seryl-tRNA(Sec) (R08218, EC 6.1.1.11). Catalysed by seryl-tRNA synthetase: serS.

[Other genes on the map]
- tRNA-Ala_(TGC) (LMO19117_tRNA10): tRNA-Ala [K14218]
- tRNA-Ala_(TGC) (LMO19117_tRNA30): tRNA-Ala [K14218]
- tRNA-Ala_(TGC) (LMO19117_tRNA60): tRNA-Ala [K14218]
- tRNA-Ala_(TGC) (LMO19117_tRNA65): tRNA-Ala [K14218]
- tRNA-Arg_(ACG) (LMO19117_tRNA08): tRNA-Arg [K14219]
- tRNA-Arg_(TCT) (LMO19117_tRNA17): tRNA-Arg [K14219]
- tRNA-Arg_(ACG) (LMO19117_tRNA32): tRNA-Arg [K14219]
- tRNA-Arg_(CCT) (LMO19117_tRNA39): tRNA-Arg [K14219]
- tRNA-Arg_(CCG) (LMO19117_tRNA62): tRNA-Arg [K14219]
- tRNA-Asn_(GTT) (LMO19117_tRNA12): tRNA-Asn [K14220]
- tRNA-Asn_(GTT) (LMO19117_tRNA20): tRNA-Asn [K14220]
- tRNA-Asn_(GTT) (LMO19117_tRNA59): tRNA-Asn [K14220]
- tRNA-Asn_(GTT) (LMO19117_tRNA64): tRNA-Asn [K14220]
- tRNA-Asp_(GTC) (LMO19117_tRNA15): tRNA-Asp [K14221]
- tRNA-Asp_(GTC) (LMO19117_tRNA25): tRNA-Asp [K14221]
- tRNA-Asp_(GTC) (LMO19117_tRNA54): tRNA-Asp [K14221]
- tRNA-Cys_(GCA) (LMO19117_tRNA47): tRNA-Cys [K14222]
- tRNA-Gln_(TTG) (LMO19117_tRNA44): tRNA-Gln [K14223]
- tRNA-Gln_(TTG) (LMO19117_tRNA49): tRNA-Gln [K14223]
- tRNA-Glu_(TTC) (LMO19117_tRNA14): tRNA-Glu [K14224]
- tRNA-Glu_(TTC) (LMO19117_tRNA18): tRNA-Glu [K14224]
- tRNA-Glu_(TTC) (LMO19117_tRNA41): tRNA-Glu [K14224]
- tRNA-Glu_(TTC) (LMO19117_tRNA57): tRNA-Glu [K14224]
- tRNA-Gly_(GCC) (LMO19117_tRNA06): tRNA-Gly [K14225]
- tRNA-Gly_(TCC) (LMO19117_tRNA16): tRNA-Gly [K14225]
- tRNA-Gly_(TCC) (LMO19117_tRNA22): tRNA-Gly [K14225]
- tRNA-Gly_(GCC) (LMO19117_tRNA34): tRNA-Gly [K14225]
- tRNA-Gly_(GCC) (LMO19117_tRNA48): tRNA-Gly [K14225]
- tRNA-His_(GTG) (LMO19117_tRNA23): tRNA-His [K14226]
- tRNA-His_(GTG) (LMO19117_tRNA50): tRNA-His [K14226]
- tRNA-Ile_(GAT) (LMO19117_tRNA21): tRNA-Ile [K14227]
- tRNA-Ile_(GAT) (LMO19117_tRNA61): tRNA-Ile [K14227]
- tRNA-Ile_(GAT) (LMO19117_tRNA66): tRNA-Ile [K14227]
- tRNA-Leu_(TAG) (LMO19117_tRNA05): tRNA-Leu [K14228]
- tRNA-Leu_(TAA) (LMO19117_tRNA07): tRNA-Leu [K14228]
- tRNA-Leu_(TAA) (LMO19117_tRNA33): tRNA-Leu [K14228]
- tRNA-Leu_(TAG) (LMO19117_tRNA35): tRNA-Leu [K14228]
- tRNA-Leu_(GAG) (LMO19117_tRNA40): tRNA-Leu [K14228]
- tRNA-Leu_(CAA) (LMO19117_tRNA46): tRNA-Leu [K14228]
- tRNA-Lys_(CTT) (LMO19117_tRNA01): tRNA-Lys [K14229]
- tRNA-Lys_(TTT) (LMO19117_tRNA04): tRNA-Lys [K14229]
- tRNA-Lys_(TTT) (LMO19117_tRNA36): tRNA-Lys [K14229]
- tRNA-Lys_(TTT) (LMO19117_tRNA45): tRNA-Lys [K14229]
- tRNA-Met_(CAT) (LMO19117_tRNA26): tRNA-Met [K14230]
- tRNA-Met_(CAT) (LMO19117_tRNA28): tRNA-Met [K14230]
- tRNA-Met_(CAT) (LMO19117_tRNA29): tRNA-Met [K14230]
- tRNA-Met_(CAT) (LMO19117_tRNA55): tRNA-Met [K14230]
- tRNA-Phe_(GAA) (LMO19117_tRNA24): tRNA-Phe [K14231]
- tRNA-Phe_(GAA) (LMO19117_tRNA53): tRNA-Phe [K14231]
- tRNA-Pro_(TGG) (LMO19117_tRNA09): tRNA-Pro [K14232]
- tRNA-Pro_(TGG) (LMO19117_tRNA31): tRNA-Pro [K14232]
- tRNA-Ser_(CGA) (LMO19117_tRNA11): tRNA-Ser [K14233]
- tRNA-Ser_(GCT) (LMO19117_tRNA13): tRNA-Ser [K14233]
- tRNA-Ser_(GCT) (LMO19117_tRNA19): tRNA-Ser [K14233]
- tRNA-Ser_(TGA) (LMO19117_tRNA27): tRNA-Ser [K14233]
- tRNA-Ser_(GGA) (LMO19117_tRNA58): tRNA-Ser [K14233]
- tRNA-Thr_(TGT) (LMO19117_tRNA03): tRNA-Thr [K14234]
- tRNA-Thr_(TGT) (LMO19117_tRNA37): tRNA-Thr [K14234]
- tRNA-Thr_(CGT) (LMO19117_tRNA42): tRNA-Thr [K14234]
- tRNA-Thr_(GGT) (LMO19117_tRNA63): tRNA-Thr [K14234]
- tRNA-Trp_(CCA) (LMO19117_tRNA51): tRNA-Trp [K14235]
- tRNA-Tyr_(GTA) (LMO19117_tRNA43): tRNA-Tyr [K14236]
- tRNA-Tyr_(GTA) (LMO19117_tRNA52): tRNA-Tyr [K14236]
- tRNA-Val_(TAC) (LMO19117_tRNA02): tRNA-Val [K14237]
- tRNA-Val_(TAC) (LMO19117_tRNA38): tRNA-Val [K14237]
- tRNA-Val_(TAC) (LMO19117_tRNA56): tRNA-Val [K14237]
- tRNA-Val_(GAC) (LMO19117_tRNA67): tRNA-Val [K14237]

The pathway described above: Aminoacyl-tRNA biosynthesis - Listeria monocytogenes ATCC 19117 (serotype 4d)
KEGG pathway lmoa00970
Class: Genetic Information Processing > Translation
